bacterial bioluminescence in Phycisphaera mikurensis
Subsystem of Phycisphaera-mikurensis (paromita98/RECONSTRUCTION-OF-GENOME-SCALE-METABOLIC-MODEL), a genome-scale metabolic model of Phycisphaera mikurensis. It holds 20 reactions and 1 gene.

- H2O + Palmitoyl-CoA → H+ + CoA + Palmitate in the cytosol. Palmitoyl-CoA hydrolase (EC 3.1.2.2), no gene assigned.
- H2O + Dodecanoyl-ACP → H+ + ACP + ddca in the cytosol. Dodecanoyl-[acyl-carrier-protein] hydrolase (EC 3.1.2.21), encoded by NC_017081_1_39922_42234.
- H2O + Decanoyl-ACP → H+ + ACP + Decanoate in the cytosol. fatty-acyl-ACP hydrolase (EC 3.1.2.14), no gene assigned.
- H2O + Myristoyl-ACP → H+ + ACP + Myristic acid in the cytosol. fatty-acyl-ACP hydrolase (EC 3.1.2.14), no gene assigned.
- H2O + Octanoyl-ACP → H+ + ACP + octanoate in the cytosol. fatty-acyl-ACP hydrolase (EC 3.1.2.14), no gene assigned.
- H2O + Decanoyl-CoA → H+ + CoA + Decanoate in the cytosol. decanoyl-CoA hydrolase (EC 3.1.2.2), no gene assigned.
- H2O + Lauroyl-CoA → H+ + CoA + ddca in the cytosol. lauroyl-CoA hydrolase (EC 3.1.2.2), no gene assigned.
- H2O + Myristoyl-CoA → H+ + CoA + Myristic acid in the cytosol. myristoyl-CoA hydrolase (EC 3.1.2.2), no gene assigned.
- H2O + strcoa → H+ + CoA + ocdca in the cytosol. Stearoyl-CoA hydrolase (EC 3.1.2.2), no gene assigned.
- H2O + Octadecanoyl-ACP → H+ + ACP + ocdca in the cytosol. fatty-acyl-ACP hydrolase (EC 3.1.2.14), no gene assigned.
- H2O + Icosanoyl-CoA → 2 H+ + CoA + Arachidic acid in the cytosol. Icosanoyl-CoA hydrolase (EC 3.1.2.2), no gene assigned.
- H2O + Oleoyl-CoA → H+ + CoA + Oleate in the cytosol. Oleoyl-CoA hydrolase (EC 3.1.2.2), no gene assigned.
- H2O + Linoleoyl-CoA → 2 H+ + CoA + Linoleate in the cytosol. Linoleoyl-CoA hydrolase (EC 3.1.2.2), no gene assigned.
- H2O + alpha-Linolenoyl-CoA → 2 H+ + CoA + Linolenate in the cytosol. rxn11713 (EC 3.1.2.2), no gene assigned.
- H2O + (5Z,8Z,11Z,14Z,17Z)-Icosapentaenoyl-CoA → 2 H+ + CoA + Eicosapentaenoic acid in the cytosol. rxn11714 (EC 3.1.2.2), no gene assigned.
- H2O + (4Z,7Z,10Z,13Z,16Z,19Z)-Docosahexaenoyl-CoA → 2 H+ + CoA + Docosahexaenoic acid in the cytosol. rxn11715 (EC 3.1.2.2), no gene assigned.
- H2O + gamma-Linolenoyl-CoA → 2 H+ + CoA + Gamolenic acid in the cytosol. rxn11716 (EC 3.1.2.2), no gene assigned.
- H2O + 8,11,14-Icosatrienoyl-CoA → 2 H+ + CoA + 8,11,14-Icosatrienoate in the cytosol. rxn11717 (EC 3.1.2.2), no gene assigned.
- H2O + Arachidonyl-CoA → 2 H+ + CoA + Arachidonate in the cytosol. rxn11718 (EC 3.1.2.2), no gene assigned.
- H2O + Stearoyl-[acyl-carrier protein] → H+ + ACP + ocdca in the cytosol. RXN-9548 (EC 3.1.2.14), no gene assigned.